Path2Models BMID000000140539: Pyruvate metabolism
Organism: Weissella koreensis (strain KACC 15510)
23 reactions and 23 genes.
The model assigns no subsystems; reactions are grouped by the KEGG pathway of their KEGG reaction, so a group may be only a fragment of its pathway. Arrows are two-way because the pipeline did not curate directions.

reaction | equation | compartment | EC | gene rule | PMID
MNXR341_i: Acetyl-CoA:acetyl-CoA C-acetyltransferase | CoA + acetoacetyl-CoA(4-) <=> 2 acetyl-CoA(4-) | intracellular | 2.3.1.16, 2.3.1.9 | WKK_RS06690 [WKK_06520] | -
MNXR15075_i: acetyl-CoA:enzyme N6-(dihydrolipoyl)lysine S-acetyltransferase | dihydrolipoylprotein + acetyl-CoA(4-) <=> CoA + [Dihydrolipoyllysine-residue acetyltransferase] S-acetyldihydrolipoyllysine | intracellular | 2.3.1.12 | WKK_RS06520 [WKK_06345] or WKK_RS06510 [WKK_06335] or WKK_RS06515 [WKK_06340] or lpdA [WKK_06350] | -
MNXR59470_i: R03270 | H(+) + [Dihydrolipoyllysine-residue acetyltransferase] S-acetyldihydrolipoyllysine + Thiamine diphosphate <=> 2-Hydroxyethyl-ThPP + Enzyme N6-(lipoyl)lysine | intracellular | 1.2.4.1 | WKK_RS06510 [WKK_06335] or WKK_RS06515 [WKK_06340] or WKK_RS06520 [WKK_06345] or lpdA [WKK_06350] | -
MNXR59103_i: pyruvate:thiamin diphosphate acetaldehydetransferase (decarboxylating) | H(+) + H(+) + pyruvate + Thiamine diphosphate <=> CO(2) + 2-Hydroxyethyl-ThPP | intracellular | 1.2.4.1, 2.2.1.6, 4.1.1.1 | WKK_RS06510 [WKK_06335] or WKK_RS06515 [WKK_06340] or WKK_RS06520 [WKK_06345] or lpdA [WKK_06350] or MetaCyc_GH3T_1332_MONOMER | -
MNXR3470_i: (S)-malate:NAD+ oxidoreductase (decarboxylating) | NAD(+) + (S)-malate <=> NADH(2-) + CO(2) + pyruvate | intracellular | 1.1.1.38, 1.1.1.39, 1.1.1.40, 4.1.1.3 | WKK_RS06750 [WKK_06580] or MetaCyc_GH3T_1381_MONOMER | -
MNXR4372_i: Pyruvate:oxygen 2-oxidoreductase (phosphorylating) | H(+) + pyruvate + dioxygen + phosphate <=> CO(2) + hydrogen peroxide + acetyl phosphate(2-) | intracellular | 1.2.3.3 | spxB [WKK_00165] or MetaCyc_GH3T_33_MONOMER | -
MNXR4502_i: acetyl-CoA:phosphate acetyltransferase | CoA + acetyl phosphate(2-) <=> acetyl-CoA(4-) + phosphate | intracellular | 2.3.1.8 | pta [WKK_01985] or MetaCyc_GH3T_408_MONOMER | -
MNXR353_i: acetaldehyde:NAD+ oxidoreductase (CoA-acetylating) | H(+) + NADH(2-) + acetyl-CoA(4-) <=> CoA + acetaldehyde + NAD(+) | intracellular | 1.2.1.10 | adhE [WKK_04280] or MetaCyc_GH3T_886_MONOMER | -
MNXR60456_i: enzyme N6-(dihydrolipoyl)lysine:NAD+ oxidoreductase | H(+) + NADH(2-) + Enzyme N6-(lipoyl)lysine <=> dihydrolipoylprotein + NAD(+) | intracellular | 1.8.1.4 | lpdA [WKK_06350] or WKK_RS06510 [WKK_06335] or WKK_RS06515 [WKK_06340] or WKK_RS06520 [WKK_06345] | -
MNXR3212_i: (R)-Lactate:NAD+ oxidoreductase | H(+) + NADH(2-) + pyruvate <=> (R)-lactate + NAD(+) | intracellular | 1.1.1.28 | WKK_RS02830 [WKK_02840] or MetaCyc_GH3T_581_MONOMER or MetaCyc_GH3T_582_MONOMER | -
MNXR3464_i: (S)-malate:NAD+ oxidoreductase | H(+) + NADH(2-) + oxaloacetate <=> NAD(+) + (S)-malate | intracellular | 1.1.1.299, 1.1.1.37, 1.1.1.38 | - | -
MNXR2338_i: (S)-malate hydro-lyase (fumarate-forming) | H2O + fumarate(2-) <=> (S)-malate | intracellular | 4.2.1.2 | - | -
MNXR3471_i: (S)-Malate:NADP+ oxidoreductase(oxaloacetate-decarboxylating) | CO(2) + pyruvate + NADPH <=> NADP(+) + (S)-malate | intracellular | 1.1.1.38, 1.1.1.39, 1.1.1.40, 4.1.1.3 | MetaCyc_GH3T_1381_MONOMER | -
MNXR3215_i: (S)-Lactate:NAD+ oxidoreductase | H(+) + NADH(2-) + pyruvate <=> (S)-lactate + NAD(+) | intracellular | 1.1.1.27 | - | -
MNXR4175_i: Acetyl-CoA:formate C-acetyltransferase | CoA + pyruvate <=> acetyl-CoA(4-) + formate | intracellular | 1.97.1.4, 2.3.1.54 | WKK_RS06510 [WKK_06335] or WKK_RS06515 [WKK_06340] or WKK_RS06520 [WKK_06345] or lpdA [WKK_06350] | -
MNXR56605_i: pyruvate:ferredoxin 2-oxidoreductase (CoA-acetylating) | H(+) + CO(2) + reduced ferredoxin + acetyl-CoA(4-) <=> CoA + oxidized ferredoxin + pyruvate | intracellular | 1.2.7.-, 1.2.7.1 | WKK_RS06510 [WKK_06335] or WKK_RS06515 [WKK_06340] or WKK_RS06520 [WKK_06345] or lpdA [WKK_06350] | -
MNXR4545_i: ATP:pyruvate 2-O-phosphotransferase | pyruvate + ATP <=> H(+) + ADP + phosphoenolpyruvate | intracellular | 2.7.1.40 | pyk [WKK_01750] or ndk [WKK_00345] or MetaCyc_GH3T_356_MONOMER | -
MNXR15015_i: NTP:pyruvate O2-phosphotransferase | pyruvate + ribonucleoside triphosphate <=> ribonucleoside diphosphate + phosphoenolpyruvate | intracellular | 2.7.1.40 | pyk [WKK_01750] | -
MNXR4414_i: ATP:pyruvate,water phosphotransferase | H2O + pyruvate + ATP <=> 2 H(+) + AMP + phosphoenolpyruvate + phosphate | intracellular | 2.7.9.2 | pyk [WKK_01750] | -
MNXR4383_i: ATP:oxaloacetate carboxy-lyase (transphosphorylating;phosphoenolpyruvate-forming) | CO(2) + ADP + phosphoenolpyruvate <=> ATP + oxaloacetate | intracellular | 4.1.1.49 | - | -
MNXR390_i: ATP:acetate phosphotransferase | acetyl phosphate(2-) + ADP <=> acetate + ATP | intracellular | 2.7.2.1, 2.7.2.15 | WKK_RS00685 [WKK_00715] or MetaCyc_GH3T_143_MONOMER | -
MNXR461_i: Acetyl phosphate phosphohydrolase | H2O + acetyl phosphate(2-) <=> H(+) + acetate + phosphate | intracellular | 3.6.1.7 | WKK_RS03415 [WKK_03420] | -
MNXR8294_i: diphosphate:acetate phosphotransferase | acetyl phosphate(2-) + phosphate <=> diphosphate(3-) + acetate | intracellular | 2.7.2.12 | WKK_RS00685 [WKK_00715] | -